A KEGG organism pathway
Organism: Macadamia integrifolia (macadamia nut) (Eukaryotes > Plants > Eudicots > Protea family)
Derived from the reference map by orthology, which does not show that the pathway is active here.

[Reaction sequence 1]
1. Nitrate => Nitrite. Nitrite + NAD+ + H2O <=> Nitrate + NADH + H+ (R00794, EC 1.7.1.1, 1.7.1.2). Catalysed by nitrate reductase (NAD(P)H): 122077224, 122083851. Alternatively: Nitrite + NADP+ + H2O <=> Nitrate + NADPH + H+ (R00796, EC 1.7.1.2, 1.7.1.3). Catalysed by nitrate reductase (NAD(P)H): 122077224, 122083851.
2. Nitrite => Ammonia. Ammonia + 2 H2O + 6 Oxidized ferredoxin <=> Nitrite + 6 Reduced ferredoxin + 6 H+ (R00790, EC 1.7.7.1). Catalysed by ferredoxin-nitrite reductase: 122078707.

The pathway described above: Nitrogen cycle - Macadamia integrifolia (macadamia nut)
KEGG pathway ming01310
Class: Pathway map

[Modules complete in this genome]
- Assimilatory nitrate reduction, nitrate => ammonia (M00531)
